Cardiolipin Biosynthesis CL(i-14:0/a-13:0/i-15:0/i-19:0) (SMP0061004, PW061954)

Organism: Homo sapiens
Category: Disease

Description:
Cardiolipin (CL) is an important component of the inner mitochondrial membrane where it constitutes about 20% of the total lipid composition. It is essential for the optimal function of numerous enzymes that are involved in mitochondrial energy metabolism. (Wikipedia) Cardiolipin biosynthesis occurs mainly in the mitochondria, but there also exists an alternative synthesis route for CDP-diacylglycerol that takes place in the endoplasmic reticulum. This second route may supplement this pathway. All membrane-localized enzymes are coloured dark green in the image. First, dihydroxyacetone phosphate (or glycerone phosphate) from glycolysis is used by the cytosolic enzyme glycerol-3-phosphate dehydrogenase [NAD(+)] to synthesize sn-glycerol 3-phosphate. Second, the mitochondrial outer membrane enzyme glycerol-3-phosphate acyltransferase esterifies an acyl-group to the sn-1 position of sn-glycerol 3-phosphate to form 1-acyl-sn-glycerol 3-phosphate (lysophosphatidic acid or LPA). Third, the enzyme 1-acyl-sn-glycerol-3-phosphate acyltransferase converts LPA into phosphatidic acid (PA or 1,2-diacyl-sn-glycerol 3-phosphate) by esterifying an acyl-group to the sn-2 position of the glycerol backbone. PA is then transferred to the inner mitochondrial membrane to continue cardiolipin synthesis. Fourth, magnesium-dependent phosphatidate cytidylyltransferase catalyzes the conversion of PA into CDP-diacylglycerol. Fifth, CDP-diacylglycerol--glycerol-3-phosphate 3-phosphatidyltransferase synthesizes phosphatidylglycerophosphate (PGP). Sixth, phosphatidylglycerophosphatase and protein-tyrosine phosphatase dephosphorylates PGP to form phosphatidylglycerol (PG). Last, cardiolipin synthase catalyzes the synthesis of cardiolipin by transferring a phosphatidyl group from a second CDP-diacylglycerol to PG. It requires a divalent metal cation cofactor. Newly synthesized cardiolipins undergo remodeling, a process carried out by the enzyme tafazzin. A mutated tafazzin gene disrupts this post-synthetic remodeling and causes Barth syndrome (BTHS), an X-linked human disease (PMID: 16973164). BTHS patients seem to lack acyl specificity and consequently, many potential cardiolipin species can exist (PMID: 16226238).

Proteins:
Phosphatidate cytidylyltransferase 2 (CDS2, O95674); Cardiolipin synthase (CRLS1, Q9UJA2); CDP-diacylglycerol--glycerol-3-phosphate 3-phosphatidyltransferase, mitochondrial (PGS1, Q32NB8); Glycerol-3-phosphate acyltransferase 1, mitochondrial (GPAM, Q9HCL2); Glycerol-3-phosphate dehydrogenase [NAD(+)], cytoplasmic (GPD1, P21695); Phosphatidylglycerophosphatase and protein-tyrosine phosphatase 1 (PTPMT1, Q8WUK0); 1-acyl-sn-glycerol-3-phosphate acyltransferase epsilon (AGPAT5, Q9NUQ2)

Metabolites:
Anteisotridecanoyl-CoA; CDP-DG(i-14:0/a-13:0); CDP-DG(i-15:0/i-19:0); CL(i-14:0/a-13:0/i-15:0/i-19:0); Coenzyme A; Cytidine monophosphate; Cytidine triphosphate; Dihydroxyacetone phosphate; Glycerol 3-phosphate; Hydrogen Ion; Isotetradecanoyl-CoA; LPA(i-14:0/0:0); NAD; NADH; PA(i-14:0/a-13:0); PG(i-14:0/a-13:0); PGP(i-14:0/a-13:0); Phosphate; Pyrophosphate; Water

Steps:
1. NADH + Dihydroxyacetone phosphate + Hydrogen Ion => NAD + Glycerol 3-phosphate; catalysed by Glycerol-3-phosphate dehydrogenase [NAD(+)], cytoplasmic (GPD1)
2. Isotetradecanoyl-CoA + Glycerol 3-phosphate => Coenzyme A + LPA(i-14:0/0:0); catalysed by Glycerol-3-phosphate acyltransferase 1, mitochondrial (GPAM)
3. LPA(i-14:0/0:0) + Anteisotridecanoyl-CoA => Coenzyme A + PA(i-14:0/a-13:0); catalysed by 1-acyl-sn-glycerol-3-phosphate acyltransferase epsilon (AGPAT5)
4. Cytidine triphosphate + PA(i-14:0/a-13:0) => CDP-DG(i-14:0/a-13:0) + Pyrophosphate; catalysed by Phosphatidate cytidylyltransferase 2 (CDS2); EC 2.7.7.41
5. CDP-DG(i-14:0/a-13:0) + Glycerol 3-phosphate => Cytidine monophosphate + PGP(i-14:0/a-13:0); catalysed by CDP-diacylglycerol--glycerol-3-phosphate 3-phosphatidyltransferase, mitochondrial (PGS1); EC 2.7.8.5
6. Water + PGP(i-14:0/a-13:0) => PG(i-14:0/a-13:0) + Phosphate; catalysed by Phosphatidylglycerophosphatase and protein-tyrosine phosphatase 1 (PTPMT1)
7. CDP-DG(i-15:0/i-19:0) + PG(i-14:0/a-13:0) => Cytidine monophosphate + CL(i-14:0/a-13:0/i-15:0/i-19:0); catalysed by Cardiolipin synthase (CRLS1)

Linked pathways:
Glycolysis via Dihydroxyacetone phosphate

References:
PMID 16678169, PMID 21173190, PMID 22409430, PMID 18238778, PMID 16460752, PMID 24549054, PMID 7772607, PMID 14702039, PMID 17974005